One subsystem of KBase model GCF_000024365.1, a genome-scale metabolic model of Nakamurella multipartita DSM 44233: 11 reactions and 8 genes.
The model file names no subsystems; reactions are grouped by the subsystem or pathway that their identifiers have in BiGG, VMH, KEGG or MetaCyc, so a group may be only a fragment of its pathway.

- H2O + LACT <=> D-Glucose + Galactose in the cytosol. Lactose galactohydrolase (EC 3.2.1.108, 3.2.1.23), encoded by NAMU_RS02535.
- H2O + Maltopentaose <=> D-Glucose + Maltotetraose in the cytosol. Maltodextrin glucosidase (maltopentaose), encoded by NAMU_RS24430.
- H2O + Maltohexaose <=> D-Glucose + Maltopentaose in the cytosol. Maltodextrin glucosidase (maltohexaose), encoded by NAMU_RS24430.
- H2O + Maltotetraose <=> D-Glucose + Amylotriose in the cytosol. Maltodextrin glucosidase (maltotetraose), encoded by NAMU_RS24430.
- H2O + Maltoheptaose <=> D-Glucose + Maltohexaose in the cytosol. Maltodextrin glucosidase (maltoheptaose), encoded by NAMU_RS24430.
- Maltose + Maltohexaose <=> D-Glucose + Maltoheptaose in the cytosol. Amylomaltase (maltohexaose) (EC 2.4.1.25), encoded by NAMU_RS24225.
- NAD + D-mannitol-1-phosphate <=> NADH + H+ + D-fructose-6-phosphate in the cytosol. D-Mannitol-1-phosphate:NAD+ 5-oxidoreductase (EC 1.1.1.17), encoded by NAMU_RS00295.
- H2O + Arbutin-6P <=> D-glucose-6-phosphate + Quinol in the cytosol. Arbutin 6-phosphate glucohydrolase (EC 3.2.1.86), encoded by NAMU_RS19305 and NAMU_RS04440.
- Glycolate + Ubiquinone-8 <=> Glyoxalate + Ubiquinol-8 in the cytosol. Glycolate oxidase, encoded by NAMU_RS25885 and NAMU_RS25560.
- Glycolate + Menaquinone 8 => Glyoxalate + Menaquinol 8 in the cytosol. Glycolate oxidase, encoded by NAMU_RS25885 and NAMU_RS25560.
- Glycolate + 2-Demethylmenaquinone 8 => Glyoxalate + 2-Demethylmenaquinol 8 in the cytosol. Glycolate oxidase, encoded by NAMU_RS25885 and NAMU_RS25560.

Genes: NAMU_RS24430, NAMU_RS02535, NAMU_RS00295, NAMU_RS19305, NAMU_RS04440, NAMU_RS25885, NAMU_RS25560, NAMU_RS24225

Subsystem: Alternate Carbon Metabolism